Path2Models BMID000000140248: Pentose and glucuronate interconversions
Organism: Streptomyces coelicolor (strain ATCC BAA-471 / A3(2) / M145)
11 reactions and 19 genes.
The model assigns no subsystems; reactions are grouped by the KEGG pathway of their KEGG reaction, so a group may be only a fragment of its pathway. Arrows are two-way because the pipeline did not curate directions.

- D-xylulose 5-phosphate(2-) <=> D-ribulose 5-phosphate(2-) in the intracellular. D-Ribulose-5-phosphate 3-epimerase (EC 5.1.3.1), encoded by SCO1464 or MetaCyc_SCO1464_MONOMER.
- H(+) + D-xylulose 5-phosphate(2-) + ADP <=> ATP + D-Xylulose in the intracellular. ATP:D-xylulose 5-phosphotransferase (EC 2.7.1.17), encoded by SCO1170 or SCO2462.
- D-xylose <=> D-Xylulose in the intracellular. D-xylose aldose-ketose-isomerase (EC 5.3.1.5), encoded by SCO1169.
- L-lyxopyranose <=> L-Xylulose in the intracellular. L-lyxose aldose-ketose-isomerase (EC 5.3.1.-), encoded by SCO0812.
- ATP + L-Xylulose <=> ADP + L-Xylulose 1-phosphate in the intracellular. ATP:L-xylulose 1-phosphotransferase (EC 2.7.1.5), encoded by SCO0814.
- H(+) + diphosphate(3-) + UDP-D-glucose(2-) <=> H(+) + UTP (3-) + alpha-D-glucose 1-phosphate(2-) in the intracellular. UTP:alpha-D-glucose-1-phosphate uridylyltransferase (EC 2.7.7.9), encoded by SCO3182 or MetaCyc_SCO3182_MONOMER.
- H2O + a pectin <=> methanol + Pectate in the intracellular. Pectin pectylhydrolase (EC 3.1.1.11), encoded by SCO1879.
- 4-(4-deoxy-alpha-D-gluc-4-enuronosyl)-D-galacturonate + Pectate <=> Pectate in the intracellular. (1->4)-alpha-D-galacturonan reducing-end-disaccharide-lyase (EC 4.2.2.2, 4.2.2.9), encoded by SCO1880.
- H2O + NADP(+) + 2,5-dioxopentanoate <=> 2 H(+) + 2-oxoglutarate + NADPH in the intracellular. 2,5-dioxopentanoate:NADP+ 5-oxidoreductase (EC 1.2.1.-, 1.2.1.26, 1.2.1.3), encoded by SCO1174 or SCO1706 or SCO3420 or SCO4913 or SCO5679.
- H2O + UDP-D-glucose(2-) + 2 NAD(+) <=> 3 H(+) + 2 NADH(2-) + UDP-alpha-D-glucuronate(3-) in the intracellular. UDP-glucose:NAD+ 6-oxidoreductase (EC 1.1.1.22), encoded by SCO3052 or MetaCyc_SCO3052_MONOMER.
- H(+) + NADH(2-) + 3-deoxy-D-glycero-hexo-2,5-diulosonate <=> 2-dehydro-3-deoxy-D-gluconate + NAD(+) in the intracellular. 2-Dehydro-3-deoxy-D-gluconate:NAD+ 5-oxidoreductase (EC 1.1.1.125, 1.1.1.127), encoded by SCO3476.

Genes: SCO1464, MetaCyc_SCO1464_MONOMER, SCO1170, SCO2462, SCO0812, SCO1169, SCO3182, MetaCyc_SCO3182_MONOMER, SCO3052, MetaCyc_SCO3052_MONOMER, SCO1879, SCO1880, SCO3476, SCO0814, SCO1174, SCO1706, SCO3420, SCO4913, SCO5679